Heavy Metal Tolerance in an organism or community that the file does not name
Subsystem of LF_bin_28_pep (JianfengLiu1/Biohydrogen_GEMs_iMeta), a genome-scale metabolic model of an organism or community that the file does not name. It holds 4 reactions and 2 genes.
The model file names no subsystems; reactions are grouped by the subsystem or pathway that their identifiers have in BiGG, VMH, KEGG or MetaCyc, so a group may be only a fragment of its pathway.

1. Cadmium  Cd2  transport out via proton antiport  cytosolexternal
   Cadmium [cytosol] + H+ [periplasm] -> Cadmium [extracellular space] + H+ [cytosol]
   Genes: LF_bin_28_GM000264 and LF_bin_28_GM001094

2. Cadmium  Cd2  transport out via proton antiport  periplasmexternal
   Cadmium [periplasm] + H+ [periplasm] -> Cadmium [extracellular space] + H+ [cytosol]
   Genes: LF_bin_28_GM000264 and LF_bin_28_GM001094

3. Zinc  Zn2  transport out via proton antiport  cytosolexternal
   H+ [periplasm] + Zinc [cytosol] -> H+ [cytosol] + Zinc [extracellular space]
   Genes: LF_bin_28_GM000264 and LF_bin_28_GM001094

4. Zinc  Zn2  transport out via proton antiport  periplasmexternal
   H+ [periplasm] + Zinc [periplasm] -> H+ [cytosol] + Zinc [extracellular space]
   Genes: LF_bin_28_GM000264 and LF_bin_28_GM001094

Genes: LF_bin_28_GM000264, LF_bin_28_GM001094